Fructose and mannose metabolism in Saccharomyces cerevisiae S288C
Subsystem of cerevisiaeMod3accoa (notblank/Sacaromises-B-and-C), a genome-scale metabolic model of Saccharomyces cerevisiae S288C. It holds 6 reactions and 7 genes.
The model file names no subsystems; reactions are grouped by the subsystem or pathway that their identifiers have in BiGG, VMH, KEGG or MetaCyc, so a group may be only a fragment of its pathway.

reaction | equation | compartment | EC | gene rule | PMID
D Fructose 1 phosphate D glyceraldehyde 3 phosphate lyase | D-Fructose 1-phosphate <=> Dihydroxyacetone phosphate + D-Glyceraldehyde | cytosol | 4.1.2.13 | FBA1 [YKL060C] | -
Mannose 1 phosphate guanylyltransferase | GTP + H+ + D-Mannose 1-phosphate => GDP-D-mannose + Diphosphate | cytosol | 2.7.7.13 | PSA1 [YDL055C] | -
D sorbitol reductase | D-Glucose + H+ + NADPH => NADP+ + D-Sorbitol | cytosol | 1.1.1.19, 1.1.1.2, 1.1.1.21 | GRE3 [YHR104W] | -
D sorbitol dehydrogenase  D fructose producing | NAD+ + D-Sorbitol => D-Fructose + H+ + NADH | cytosol | 1.1.1.14, 1.1.1.15 | SOR1 [YJR159W] | -
Fructose 2 6 bisphosphate 2 phosphatase | D Fructose 2 6 bisphosphate + H2O => D-Fructose 6-phosphate + Phosphate | cytosol | 3.1.3.46 | FBP26 [YJL155C] | -
6 phosphofructo 2 kinase | ATP + D-Fructose 6-phosphate => ADP + D Fructose 2 6 bisphosphate + H+ | cytosol | 2.7.1.105 | PFK26 [YIL107C] or PFK27 [YOL136C] | -

Genes: FBA1, FBP26, PSA1, PFK26, PFK27, SOR1, GRE3